Cardiolipin Biosynthesis CL(22:6(4Z,7Z,10Z,13Z,16Z,19Z)/16:1(9Z)/16:1(9Z)/18:1(9Z)) (SMP0237139)

Organism: Homo sapiens
Category: Metabolite Pathway / Metabolic

Summary
Cardiolipin (CL) is an important component of the inner mitochondrial membrane where it constitutes about 20% of the total lipid composition. It is essential for the optimal function of numerous enzymes that are involved in mitochondrial energy metabolism (Wikipedia). Cardiolipin biosynthesis occurs mainly in the mitochondria, but there also exists an alternative synthesis route for CDP-diacylglycerol that takes place in the endoplasmic reticulum. This second route may supplement this pathway. All membrane-localized enzymes are coloured dark green in the image. First, dihydroxyacetone phosphate (or glycerone phosphate) from glycolysis is used by the cytosolic enzyme glycerol-3-phosphate dehydrogenase [NAD(+)] to synthesize sn-glycerol 3-phosphate. Second, the mitochondrial outer membrane enzyme glycerol-3-phosphate acyltransferase esterifies an acyl-group to the sn-1 position of sn-glycerol 3-phosphate to form 1-acyl-sn-glycerol 3-phosphate (lysophosphatidic acid or LPA). Third, the enzyme 1-acyl-sn-glycerol-3-phosphate acyltransferase converts LPA into phosphatidic acid (PA or 1,2-diacyl-sn-glycerol 3-phosphate) by esterifying an acyl-group to the sn-2 position of the glycerol backbone. PA is then transferred to the inner mitochondrial membrane to continue cardiolipin synthesis. Fourth, magnesium-dependent phosphatidate cytidylyltransferase catalyzes the conversion of PA into CDP-diacylglycerol. Fifth, CDP-diacylglycerol--glycerol-3-phosphate 3-phosphatidyltransferase synthesizes phosphatidylglycerophosphate (PGP). Sixth, phosphatidylglycerophosphatase and protein-tyrosine phosphatase dephosphorylates PGP to form phosphatidylglycerol (PG). Last, cardiolipin synthase catalyzes the synthesis of cardiolipin by transferring a phosphatidyl group from a second CDP-diacylglycerol to PG. It requires a divalent metal cation cofactor.

Reactions among these elements
1. Dihydroxyacetone phosphate + NADH => Glycerol 3-phosphate + NAD; catalyst: Glycerol-3-phosphate dehydrogenase [NAD(+)], cytoplasmic (GPD1)
2. Docosahexaenoyl-CoA + Glycerol 3-phosphate => Coenzyme A + LysoPA(22:6(4Z,7Z,10Z,13Z,16Z,19Z)/0:0); catalyst: Glycerol-3-phosphate acyltransferase (GPAM)
3. LysoPA(22:6(4Z,7Z,10Z,13Z,16Z,19Z)/0:0) + Palmitoleyl-CoA => PA(22:6(4Z,7Z,10Z,13Z,16Z,19Z)/16:1(9Z)) + Coenzyme A; catalyst: 1-Acyl-sn-glycerol-3-phosphate acyltransferase epsilon (AGPAT5)
4. Cytidine triphosphate + PA(22:6(4Z,7Z,10Z,13Z,16Z,19Z)/16:1(9Z)) => Pyrophosphate + CDP-DG(22:6(4Z,7Z,10Z,13Z,16Z,19Z)/16:1(9Z)); catalyst: Phosphatidate cytidylyltransferase 2 (CDS2)
5. CDP-DG(22:6(4Z,7Z,10Z,13Z,16Z,19Z)/16:1(9Z)) + Glycerol 3-phosphate => PGP(22:6(4Z,7Z,10Z,13Z,16Z,19Z)/16:1(9Z)) + Cytidine monophosphate; catalyst: CDP-diacylglycerol--glycerol-3-phosphate 3-phosphatidyltransferase, mitochondrial (PGS1)

Proteins
Glycerol-3-phosphate dehydrogenase [NAD(+)], cytoplasmic (GPD1, P21695); 1-Acyl-sn-glycerol-3-phosphate acyltransferase epsilon (AGPAT5, Q9NUQ2); Phosphatidate cytidylyltransferase 2 (CDS2, O95674); CDP-diacylglycerol--glycerol-3-phosphate 3-phosphatidyltransferase, mitochondrial (PGS1, Q32NB8); Phosphatidylglycerophosphatase and protein-tyrosine phosphatase 1 (PTPMT1, Q8WUK0); Cardiolipin synthase (CRLS1, Q9UJA2); Glycerol-3-phosphate acyltransferase

Genes in the diagram
GPAM

Metabolites
CDP-DG(16:1(9Z)/18:1(9Z)); CDP-DG(22:6(4Z,7Z,10Z,13Z,16Z,19Z)/16:1(9Z)); Coenzyme A; Cytidine monophosphate; Cytidine triphosphate; Dihydroxyacetone phosphate; Docosahexaenoyl-CoA; Glycerol 3-phosphate; Hydrogen Ion; LysoPA(22:6(4Z,7Z,10Z,13Z,16Z,19Z)/0:0); NAD; NADH; PA(22:6(4Z,7Z,10Z,13Z,16Z,19Z)/16:1(9Z)); Palmitoleyl-CoA; PG(16:0/16:0); PGP(22:6(4Z,7Z,10Z,13Z,16Z,19Z)/16:1(9Z)); Phosphate; Pyrophosphate; Water

References
PMID 16678169, PMID 21173190, PMID 22409430, PMID 18238778, PMID 24549054, PMID 7772607, PMID 14702039, PMID 17974005